Vitamin B6 metabolism in an organism or community that the file does not name
Subsystem of 1496.3075.PATRIC.KEGGprot.bhi (csbl/cdifficile_diet_interactions), a genome-scale metabolic model of an organism or community that the file does not name. It holds 10 reactions and 5 genes.
The model file names no subsystems; reactions are grouped by the subsystem or pathway that their identifiers have in BiGG, VMH, KEGG or MetaCyc, so a group may be only a fragment of its pathway.
Identifiers like pko:PKOR_19500 are KEGG genes, often of other species, which seem to stand in for this genome's matching genes.

1. O-Phospho-4-hydroxy-L-threonine phospho-lyase (adding water), EC 4.2.3.1
   4-(Phosphonooxy)-threonine + H2O → 4-Hydroxy-L-threonine + Phosphate  (cytosol)
   Genes: pko:PKOR_19500 or cdf:CD630_21180

2. Pyridoxine:oxygen oxidoreductase (deaminating), EC 1.1.3.12, 1.4.3.5
   Pyridoxol + O2 → Pyridoxal + H2O2  (cytosol)
   Genes: metz:METMT2_0748

3. Rxnbwi-11.D, EC 2.7.1.35
   ATP + Pyridoxal ⇌ ADP + Pyridoxal phosphate + H+  (cytosol)
   Genes: cdf:CD630_13530

4. Pyridoxamine:oxygen oxidoreductase (deaminating), EC 1.4.3.5
   PM + H2O + O2 → NH3 + H2O2 + Pyridoxal  (cytosol)
   Genes: metz:METMT2_0748

5. 2.7.1.35 (Plastidal), EC 2.7.1.-
   ATP + Pyridoxol ⇌ ADP + H+ + Pyridoxine phosphate  (cytosol)
   Genes: cdf:CD630_13530

6. 1.4.3.5 (Plastidal)
   Pyridoxine phosphate + O2 → Pyridoxal phosphate + H2O2  (cytosol)
   Genes: metz:METMT2_0748

7. 2.7.1.35 (Plastidal)
   ATP + PM ⇌ ADP + H+ + Pyridoxamine phosphate  (cytosol)
   Genes: cdf:CD630_13530

8. 1.4.3.5 (Plastidal)
   Pyridoxamine phosphate + H2O + O2 → NH3 + Pyridoxal phosphate + H2O2  (cytosol)
   Genes: metz:METMT2_0748

9. NAD-dependent threonine 4-phosphate dehydrogenase, EC 1.1.1.262
   NAD + 4-(Phosphonooxy)-threonine ⇌ 2-Amino-3-oxo-4-phosphonooxybutyrate + NADH + H+  (cytosol)
   Genes: rhj:HZY79_12550

10. rxn05116
   H+ + 2-Amino-3-oxo-4-phosphonooxybutyrate → 3-Amino-2-oxopropyl phosphate + CO2  (cytosol)
   Genes: rhj:HZY79_12550

Genes: pko:PKOR_19500, cdf:CD630_21180, metz:METMT2_0748, cdf:CD630_13530, rhj:HZY79_12550